blankName (saracardoso/Metabolic_Models): Fatty acid biosynthesis
Organism: Homo sapiens
62 reactions and 22 genes.

- H2O + palmitoyl-CoA -> CoA + H+ + palmitate in the peroxisome. MAR00709 (EC 3.1.2.2, 3.1.2.22), encoded by ACOT7 or ACOT2 or PPT1 or BAAT or ACOT4 or ACOT1 or ACOT6 or PPT2 or EGFL8. PMID 10092594, 6151837. KEGG R01274; MetaNetX MNXR99131. Closed in the default model.
- dodecanoyl-[ACP] + H2O -> [ACP] + H+ + lauric acid in the cytosol. MAR02172 (EC 3.1.2.14, 3.1.2.21), encoded by OLAH or FASN. KEGG R04014; MetaNetX MNXR108591. Closed in the default model.
- [ACP] + acetyl-CoA -> acetyl-[ACP] + CoA in the cytosol. MAR02150 (EC 2.3.1.85), encoded by FASN. PMID 11750882, 4452359, 6137188, 7567999, 7834997, 8962082. KEGG R01624; MetaNetX MNXR95376. Closed in the default model.
- [ACP] + malonyl-CoA -> CoA + malonyl-[ACP] in the cytosol. MAR02151 (EC 2.3.1.85, 2.3.1.39), encoded by MCAT or FASN. PMID 11750882, 12882974, 4452359, 6137188, 7567999, 7834997, 8962082. KEGG R01626; MetaNetX MNXR101421. Closed in the default model.
- H+ + hexadecanoyl-[ACP] + malonyl-[ACP] -> [ACP] + CO2 + 3-Oxostearoyl-ACP in the cytosol. 3-Oxoacyl-Acp Synthase, Mitochondrial Polyunsaturated Fatty Acid Biosynthesis (EC 2.3.1.85), encoded by OXSM. PMID 11750882, 4452359, 6137188, 7567999, 7834997, 8962082. Closed in the default model.
- H+ + NADPH + 3-Oxostearoyl-ACP -> NADP+ + 3-Hydroxystearoyl-ACP in the cytosol. Fatty Acid Synthase Polyunsaturated Fatty Acid Biosynthesis (EC 2.3.1.85), encoded by FASN. PMID 11750882, 4452359, 6137188, 7567999, 7834997, 8962082. Closed in the default model.
- 3-Hydroxystearoyl-ACP -> H2O + (2E)-Octadecenoyl-ACP in the cytosol. Fatty Acid Synthase Polyunsaturated Fatty Acid Biosynthesis (EC 2.3.1.85), encoded by FASN. PMID 7567999. Closed in the default model.
- H+ + NADPH + (2E)-Octadecenoyl-ACP -> NADP+ + Stearoyl-ACP in the cytosol. Fatty Acid Synthase Polyunsaturated Fatty Acid Biosynthesis (EC 2.3.1.85), encoded by FASN. PMID 7567999. Closed in the default model.
- H2O + Stearoyl-ACP -> [ACP] + H+ + stearate in the cytosol. Oleoyl-Acp Hydrolase (EC 2.3.1.85), encoded by OLAH. PMID 7567999. Closed in the default model.
- H2O + tetradecanoyl-[ACP] -> [ACP] + H+ + myristic acid in the cytosol. MAR02177 (EC 3.1.2.14, 2.3.1.85), encoded by OLAH or FASN. KEGG R08159; MetaNetX MNXR111736. Closed in the default model.
- H2O + hexadecanoyl-[ACP] -> [ACP] + H+ + palmitate in the cytosol. MAR02182 (EC 3.1.2.14, 2.3.1.85), encoded by OLAH or FASN. PMID 7567999. KEGG R01706; MetaNetX MNXR107135, MNXR99097. Closed in the default model.
- 3 H+ + malonyl-CoA + 2 NADPH + palmitate -> CO2 + CoA + H2O + 2 NADP+ + stearate in the cytosol. Fas180 (EC 2.7.1.91), no gene assigned. PMID 22041191. MetaNetX MNXR99402.
- H2O + tridecanoyl-[ACP] -> [ACP] + H+ + tridecylic acid in the cytosol. MAR02248 (EC 3.1.2.14, 2.3.1.85), encoded by OLAH or FASN. Closed in the default model.
- H2O + pentadecanoyl-[ACP] -> [ACP] + H+ + pentadecylic acid in the cytosol. MAR02253 (EC 3.1.2.14, 2.3.1.85), encoded by OLAH or FASN. Closed in the default model.
- H2O + heptadecanoyl-[ACP] -> [ACP] + H+ + margaric acid in the cytosol. MAR02258 (EC 3.1.2.14, 2.3.1.85), encoded by OLAH or FASN. Closed in the default model.
- H+ + linolenoyl-CoA + NADH + O2 -> (6Z,9Z,12Z,15Z)-octadecatetraenoyl-CoA + 2 H2O + NAD+ in the cytosol. Fatty Acyl Coenzyme A Desaturase (N-C18:2CoA -> N-C18:3CoA) (EC 1.14.19.1), encoded by FADS2. MetaNetX MNXR97241. Closed in the default model.
- (6Z,9Z,12Z,15Z)-octadecatetraenoyl-CoA + 5 H+ + malonyl-CoA + 4 NADPH + O2 -> (8Z,11Z,14Z,17Z)-eicosatetraenoyl-CoA + CO2 + CoA + 3 H2O + 4 NADP+ in the cytosol. Fatty-Acyl Coenzyme A Elongation (N-C20:4CoA) (EC 2.3.1.86), encoded by ELOVL5 or ELOVL4 or ELOVL6 or ELOVL2. PMID 11138005, 15189125. MetaNetX MNXR99220. Closed in the default model.
- (8Z,11Z,14Z,17Z)-eicosatetraenoyl-CoA + H+ + NADH + O2 -> (5Z,8Z,11Z,14Z,17Z)-eicosapentaenoyl-CoA + 2 H2O + NAD+ in the cytosol. Fatty Acyl Coenzyme A Desaturase (N-C20:4CoA -> N-C20:5CoA) (EC 1.14.19.1), encoded by FADS1. MetaNetX MNXR97251. Closed in the default model.
- (5Z,8Z,11Z,14Z,17Z)-eicosapentaenoyl-CoA + 5 H+ + malonyl-CoA + 4 NADPH + O2 -> (7Z,10Z,13Z,16Z,19Z)-docosapentaenoyl-CoA + CO2 + CoA + 3 H2O + 4 NADP+ in the cytosol. Fatty-Acyl Coenzyme A Elongation (N-C20:5CoA) (EC 2.3.1.86), encoded by ELOVL5 or ELOVL4 or ELOVL6 or ELOVL2. PMID 11138005, 15189125. MetaNetX MNXR99224. Closed in the default model.
- H+ + linoleoyl-CoA + NADH + O2 -> gamma-linolenoyl-CoA + 2 H2O + NAD+ in the cytosol. Fatty Acyl Coenzyme A Desaturase (N-C18:2CoA -> N-C18:3CoA) (EC 1.14.99.25), encoded by FADS2 or FADS1. MetaNetX MNXR97249.
- gamma-linolenoyl-CoA + 5 H+ + malonyl-CoA + 4 NADPH + O2 -> CO2 + CoA + dihomo-gamma-linolenoyl-CoA + 3 H2O + 4 NADP+ in the cytosol. Fatty-Acyl Coenzyme A Elongation (N-C18:3CoA) (EC 2.3.1.86), encoded by ELOVL5 or ELOVL4 or ELOVL6 or ELOVL2. PMID 11138005, 15189125. MetaNetX MNXR99218. Closed in the default model.
- dihomo-gamma-linolenoyl-CoA + H+ + NADH + O2 -> arachidonyl-CoA + 2 H2O + NAD+ in the cytosol. Fatty Acyl Coenzyme A Desaturase (N-C20:3CoA -> N-C20:4CoA) (EC 1.14.19.1), encoded by FADS1. MetaNetX MNXR97250. Closed in the default model.
- arachidonyl-CoA + 5 H+ + malonyl-CoA + 4 NADPH + O2 -> (7Z,10Z,13Z,16Z)-docosatetraenoyl-CoA + CO2 + CoA + 3 H2O + 4 NADP+ in the cytosol. Fatty-Acyl Coenzyme A Elongation (N-C20:4CoA) (EC 2.3.1.86), encoded by ELOVL5 or ELOVL4 or ELOVL6 or ELOVL2. PMID 11138005, 15189125. MetaNetX MNXR99222. Closed in the default model.
- H+ + NADH + O2 + (7Z,10Z,13Z,16Z)-docosatetraenoyl-CoA -> (4Z,7Z,10Z,13Z,16Z)-docosapentaenoyl-CoA + 2 H2O + NAD+ in the peroxisome. Fatty Acyl Coenzyme A Desaturase (N-C22:4CoA -> N-C22:5CoA) (EC 1.14.19.1), no gene assigned. MetaNetX MNXR97252.
- H+ + NADH + O2 + (7Z,10Z,13Z,16Z,19Z)-docosapentaenoyl-CoA -> (4Z,7Z,10Z,13Z,16Z,19Z)-docosahexaenoyl-CoA + 2 H2O + NAD+ in the peroxisome. Fatty Acyl Coenzyme A Desaturase (N-C22:5CoA -> N-C22:6CoA) (EC 1.14.19.1), no gene assigned. MetaNetX MNXR97253. Closed in the default model.
- acetyl-CoA + 9 H+ + 3 malonyl-CoA + 6 NADPH -> 3 CO2 + 3 CoA + 3 H2O + 6 NADP+ + octanoyl-CoA in the cytosol. Fatty Acyl Coenzyme A Synthase (N-C8:0CoA), Lumped Reaction (EC 2.3.1.86), encoded by FASN. PMID 11756679, 15507492, 2669958. MetaNetX MNXR99415.
- 3 H+ + malonyl-CoA + 2 NADPH + octanoyl-CoA -> CO2 + CoA + decanoyl-CoA + H2O + 2 NADP+ in the cytosol. Fatty Acyl Coenzyme A Synthase (N-C10:0CoA) (EC 2.3.1.86), no gene assigned. PMID 11756679, 15507492, 2669958. MetaNetX MNXR99385. Closed in the default model.
- decanoyl-CoA + 3 H+ + malonyl-CoA + 2 NADPH -> CO2 + CoA + H2O + lauroyl-CoA + 2 NADP+ in the cytosol. Fatty-Acyl Coenzyme A Synthase (N-C12:0CoA) (EC 2.3.1.86), no gene assigned. PMID 11756679, 15507492. MetaNetX MNXR99389.
- 3 H+ + lauroyl-CoA + malonyl-CoA + 2 NADPH -> CO2 + CoA + H2O + myristoyl-CoA + 2 NADP+ in the cytosol. Fatty-Acyl Coenzyme A Synthase (N-C14:0CoA) (EC 2.3.1.86), no gene assigned. PMID 11756679, 15507492, 2669958. MetaNetX MNXR99393. Closed in the default model.
- 3 H+ + malonyl-CoA + myristoyl-CoA + 2 NADPH -> CO2 + CoA + H2O + 2 NADP+ + palmitoyl-CoA in the cytosol. Fatty-Acyl Coenzyme A Synthase (N-C16:0CoA) (EC 2.3.1.86), no gene assigned. PMID 11756679, 15507492, 2669958. MetaNetX MNXR99399. Closed in the default model.
- H+ + NADH + O2 + palmitoyl-CoA -> 2 H2O + NAD+ + palmitoleoyl-CoA in the cytosol. Palmitoyl Coenzyme A Desaturase (N-C16:0CoA -> N-C16:1CoA) (EC 1.14.19.1), encoded by SCD. PMID 14967823. MetaNetX MNXR97239.
- H+ + malonyl-CoA + palmitoleoyl-CoA -> CO2 + CoA + 3-Oxo-Cis-9-Octadecenoyl Coenzyme A in the cytosol. RE3241C (EC 2.3.1.16), encoded by ELOVL5 or ELOVL4 or ELOVL6 or ELOVL2. PMID 10970790. MetaNetX MNXR103846. Closed in the default model.
- H+ + NADPH + 3-Oxo-Cis-9-Octadecenoyl Coenzyme A -> NADP+ + 3(S)-Hydroxy-Cis-9-Octadecenoyl Coenzyme A in the cytosol. RE3242C (EC 2.3.1.16), no gene assigned. PMID 10970790. MetaNetX MNXR103847. Closed in the default model.
- 3(S)-Hydroxy-Cis-9-Octadecenoyl Coenzyme A -> H2O + Trans,Cis-2,9-Octadecadienoyl Coenzyme A in the cytosol. RE3243C (EC 4.2.1.17), no gene assigned. PMID 10970790, 11567032, 2114179. MetaNetX MNXR103848. Closed in the default model.
- H+ + NADPH + Trans,Cis-2,9-Octadecadienoyl Coenzyme A -> NADP+ + oleoyl-CoA in the cytosol. RE3244C (EC 5.1.99.4), no gene assigned. PMID 10970790. MetaNetX MNXR103849. Closed in the default model.
- H+ + NADH + O2 + oleoyl-CoA -> (6Z,9Z)-octadecadienoyl-CoA + 2 H2O + NAD+ in the cytosol. Fatty Acyl Coenzyme A Desaturase (N-C18:1CoA -> N-C18:2CoA) (EC 1.14.99.25), encoded by FADS2. MetaNetX MNXR97246. Closed in the default model.
- 3 H+ + malonyl-CoA + 2 NADPH + palmitoyl-CoA -> CO2 + CoA + H2O + 2 NADP+ + stearoyl-CoA in the cytosol. Fatty-Acyl Coenzyme A Synthase (N-C18:0CoA) (EC 2.3.1.86), no gene assigned. PMID 11756679, 15507492, 2669958. MetaNetX MNXR99405. Closed in the default model.
- H+ + NADH + O2 + stearoyl-CoA -> 2 H2O + NAD+ + oleoyl-CoA in the cytosol. Stearoyl Coenzyme A Desaturase (N-C18:0CoA -> N-C18:1CoA) (EC 1.14.19.1), encoded by SCD. PMID 14967823. MetaNetX MNXR97243.
- H+ + NADH + O2 + stearoyl-CoA -> 2 H2O + NAD+ + 11-Octadecenoyl Coenzyme A in the cytosol. Stearoyl Coenzyme A Desaturase (N-C18:0CoA -> N-C18:1CoA) (EC 1.14.19.1), encoded by SCD. PMID 14967823. MetaNetX MNXR97244.
- H+ + NADH + O2 + 11-Octadecenoyl Coenzyme A -> (6Z,9Z)-octadecadienoyl-CoA + 2 H2O + NAD+ in the cytosol. Fatty Acyl Coenzyme A Desaturase (N-C18:1CoA -> N-C18:2CoA) (EC 1.14.19.1), encoded by FADS2. MetaNetX MNXR97247. Closed in the default model.
- H+ + NADH + O2 + stearoyl-CoA -> (2E)-octadecenoyl-CoA + 2 H2O + NAD+ in the cytosol. Stearoyl Coenzyme A Desaturase (N-C18:0CoA -> N-C18:1CoA) (EC 1.14.19.1), encoded by SCD. PMID 14967823. MetaNetX MNXR97245.
- (2E)-octadecenoyl-CoA + H+ + NADH + O2 -> (6Z,9Z)-octadecadienoyl-CoA + 2 H2O + NAD+ in the cytosol. Fatty Acyl Coenzyme A Desaturase (N-C18:1CoA -> N-C18:2CoA) (EC 1.14.99.25), encoded by FADS2. MetaNetX MNXR97248. Closed in the default model.
- H+ + myristoyl-CoA + NADH + O2 -> 2 H2O + NAD+ + Tetradecenoyl Coenzyme A (N-C14:1) in the cytosol. Desaturation of Myristic Acid to 9-Tetradecenoic Acid (EC 1.14.19.1), encoded by FADS2. Closed in the default model.
- acetyl-CoA + 20 H+ + 7 malonyl-CoA + 14 NADPH -> 7 CO2 + 8 CoA + 6 H2O + 14 NADP+ + palmitate in the cytosol. B-Ketoacyl Synthetase (Palmitate, N-C16:0) (EC 2.3.1.85), no gene assigned. PMID 11756679, 15507492, 2669958. MetaNetX MNXR100924. Closed in the default model.
- HMA + NADP+ -> 3-oxotetradecanoyl-[ACP] + H+ + NADPH in the cytosol. (3R)-3-Hydroxytetradecanoyl-[Acyl-Carrier-Protein]:NADP+ Oxidoreductase Fatty Acid Biosynthesis (EC 2.3.1.85), encoded by FASN. PMID 11750882, 4452359, 6137188, 7567999, 7834997, 8962082. Closed in the default model.
- H+ + malonyl-CoA + eicosanoyl-CoA -> CO2 + CoA + 3-oxodocosanoyl-CoA in the extracellular. RE0569E, encoded by LOXL2. PMID 10479480. Rhea 35328, 35327; MetaNetX MNXR103454. Closed in the default model.
- H+ + malonyl-CoA + palmitoleoyl-CoA -> CO2 + CoA + 3-Oxo-Cis-9-Octadecenoyl Coenzyme A in the endoplasmic reticulum. RE3241R (EC 2.3.1.16), encoded by ELOVL5 or ELOVL1 or ELOVL6 or ELOVL2. PMID 10970790. MetaNetX MNXR103846.
- H+ + NADPH + 3-Oxo-Cis-9-Octadecenoyl Coenzyme A <-> NADP+ + 3(S)-Hydroxy-Cis-9-Octadecenoyl Coenzyme A in the endoplasmic reticulum. RE3242R (EC 4.2.1.17), encoded by ELOVL1. PMID 10970790. MetaNetX MNXR103847.
- 3(S)-Hydroxy-Cis-9-Octadecenoyl Coenzyme A <-> H2O + Trans,Cis-2,9-Octadecadienoyl Coenzyme A in the endoplasmic reticulum. RE3243R (EC 4.2.1.17), encoded by ELOVL1. PMID 10970790, 11567032, 2114179. MetaNetX MNXR103848.
- H+ + NADPH + Trans,Cis-2,9-Octadecadienoyl Coenzyme A <-> NADP+ + oleoyl-CoA in the endoplasmic reticulum. RE3244R, encoded by ELOVL1. PMID 10970790. MetaNetX MNXR103849.
- H+ + malonyl-CoA + oleoyl-CoA -> CO2 + CoA + 3-oxo-11-cis-eicosenoyl-CoA in the endoplasmic reticulum. RE3224R, encoded by ELOVL5 or ELOVL1 or ELOVL6 or ELOVL2. PMID 10970790. MetaNetX MNXR103830.
- H+ + NADPH + 3-oxo-11-cis-eicosenoyl-CoA <-> NADP+ + 3(S)-hydroxy-11-cis-eicosenoyl-CoA in the endoplasmic reticulum. RE3227R, encoded by ELOVL1. PMID 10970790. MetaNetX MNXR103833.
- 3(S)-hydroxy-11-cis-eicosenoyl-CoA <-> H2O + trans,cis-2,11-eicosadienoyl-CoA in the endoplasmic reticulum. RE3228R, encoded by ELOVL1. PMID 10970790. MetaNetX MNXR103834.
- H+ + NADPH + trans,cis-2,11-eicosadienoyl-CoA <-> (11Z)-eicosenoyl-CoA + NADP+ in the endoplasmic reticulum. RE3229R, encoded by ELOVL1. PMID 10970790. MetaNetX MNXR103835.
- (11Z)-eicosenoyl-CoA + H+ + malonyl-CoA -> CO2 + CoA + 3-oxo-13cis-docosenoyl-CoA in the endoplasmic reticulum. RE3225R, encoded by ELOVL5 or ELOVL1 or ELOVL6 or ELOVL2. PMID 10970790. MetaNetX MNXR103831.
- H+ + NADPH + 3-oxo-13cis-docosenoyl-CoA <-> NADP+ + 3(S)-hydroxy-13-cis-docosenoyl-CoA in the endoplasmic reticulum. RE3230R, encoded by ELOVL1. PMID 10970790. MetaNetX MNXR103836.
- 3(S)-hydroxy-13-cis-docosenoyl-CoA <-> H2O + trans,cis-2,13-docosadienoyl-CoA in the endoplasmic reticulum. RE3231R, encoded by ELOVL1. PMID 10970790. MetaNetX MNXR103837.
- H+ + NADPH + trans,cis-2,13-docosadienoyl-CoA <-> (13Z)-docosenoyl-CoA + NADP+ in the endoplasmic reticulum. RE3232R, encoded by ELOVL1. PMID 10970790. MetaNetX MNXR103838.
- (13Z)-docosenoyl-CoA + H+ + malonyl-CoA -> CO2 + CoA + 3-oxo-cis-15-tetracosaenoyl-CoA in the endoplasmic reticulum. RE3226R, encoded by ELOVL5 or ELOVL1 or ELOVL6 or ELOVL2. PMID 10970790. MetaNetX MNXR103832.
- H+ + NADPH + 3-oxo-cis-15-tetracosaenoyl-CoA <-> NADP+ + 3(S)-hydroxy-cis-15-tetracosaenoyl-CoA in the endoplasmic reticulum. RE3234R (EC 1.1.1.35), encoded by ELOVL1. PMID 10970790. MetaNetX MNXR103840.
- 3(S)-hydroxy-cis-15-tetracosaenoyl-CoA <-> H2O + trans,cis-2,15-tetracosadienoyl-CoA in the endoplasmic reticulum. RE3235R (EC 1.1.1.35), encoded by ELOVL1. PMID 10970790. MetaNetX MNXR103841.
- H+ + NADPH + trans,cis-2,15-tetracosadienoyl-CoA <-> (15Z)-tetracosenoyl-CoA + NADP+ in the endoplasmic reticulum. RE3236R, encoded by ELOVL1. PMID 10970790. MetaNetX MNXR103842.

Genes: ACOT7, ACOT2, PPT1, BAAT, ACOT4, ACOT1, ACOT6, PPT2, EGFL8, FASN, MCAT, OLAH, SCD, FADS2, FADS1, ELOVL5, ELOVL4, ELOVL6, ELOVL2, OXSM, LOXL2, ELOVL1